Cardiolipin Biosynthesis CL(i-15:0/17:0/17:0/17:0) (SMP0317644)

Organism: Mus musculus
Category: Metabolite Pathway / Metabolic

Description
Cardiolipin (CL) is an important component of the inner mitochondrial membrane where it constitutes about 20% of the total lipid composition. It is essential for the optimal function of numerous enzymes that are involved in mitochondrial energy metabolism (Wikipedia). Cardiolipin biosynthesis occurs mainly in the mitochondria, but there also exists an alternative synthesis route for CDP-diacylglycerol that takes place in the endoplasmic reticulum. This second route may supplement this pathway. All membrane-localized enzymes are coloured dark green in the image. First, dihydroxyacetone phosphate (or glycerone phosphate) from glycolysis is used by the cytosolic enzyme glycerol-3-phosphate dehydrogenase [NAD(+)] to synthesize sn-glycerol 3-phosphate. Second, the mitochondrial outer membrane enzyme glycerol-3-phosphate acyltransferase esterifies an acyl-group to the sn-1 position of sn-glycerol 3-phosphate to form 1-acyl-sn-glycerol 3-phosphate (lysophosphatidic acid or LPA). Third, the enzyme 1-acyl-sn-glycerol-3-phosphate acyltransferase converts LPA into phosphatidic acid (PA or 1,2-diacyl-sn-glycerol 3-phosphate) by esterifying an acyl-group to the sn-2 position of the glycerol backbone. PA is then transferred to the inner mitochondrial membrane to continue cardiolipin synthesis. Fourth, magnesium-dependent phosphatidate cytidylyltransferase catalyzes the conversion of PA into CDP-diacylglycerol. Fifth, CDP-diacylglycerol--glycerol-3-phosphate 3-phosphatidyltransferase synthesizes phosphatidylglycerophosphate (PGP). Sixth, phosphatidylglycerophosphatase and protein-tyrosine phosphatase dephosphorylates PGP to form phosphatidylglycerol (PG). Last, cardiolipin synthase catalyzes the synthesis of cardiolipin by transferring a phosphatidyl group from a second CDP-diacylglycerol to PG. It requires a divalent metal cation cofactor.

References
PMID 3027100, PMID 3755721, PMID 3015943, PMID 1721057, PMID 16682971, PMID 16141072